L-isoleucine biosynthesis I (from threonine) in Anaerostipes caccae L1-92
Subsystem of Generated by homology with MetaCyc database (JunGeng/Microbiota-D3), a genome-scale metabolic model of Anaerostipes caccae L1-92. It holds 4 reactions and 8 genes.

reaction | equation | compartment | EC | gene rule | PMID
RXN-15123: 2-iminobutanoate deaminase | 2-iminobutanoate + H+ + H2O -> 2-oxobutanoate + ammonium | system | 3.5.99.10 | WP_039946522.1 | -
ACETOOHBUTSYN-RXN: (S)-2-aceto-2-hydroxybutanoate synthase;acetohydroxybutanoate synthase;pyruvate:2-oxobutanoate acetaldehydetransferase (decarboxylating) | 2-oxobutanoate + H+ + pyruvate -> (S)-2-aceto-2-hydroxybutanoate + CO2 | system | 2.2.1.6 | WP_006565773.1 or ilvB or ilvN or WP_039946650.1 | -
ACETOOHBUTREDUCTOISOM-RXN: (R)-2,3-dihydroxy-3-methylpentanoate isomeroreductase;(R)-2,3-dihydroxy-3-methylpentanoate:NADP+ oxidoreductase (isomerizing) | (S)-2-aceto-2-hydroxybutanoate + NADPH + H+ -> (R)-2,3-dihydroxy-3-methylpentanoate + NADP+ | system | 1.1.1.86 | WP_039946551.1 | -
DIHYDROXYMETVALDEHYDRAT-RXN: 2,3-dihydroxy-3-methylvalerate hydro-lyase;(R)-2,3-dihydroxy-3-methylpentanoate dehydratase;dihydroxy-acid dehydratase | (R)-2,3-dihydroxy-3-methylpentanoate -> (S)-3-methyl-2-oxopentanoate + H2O | system | 4.2.1.9 | ilvD or WP_039946776.1 | -

Genes: WP_039946522.1, ilvD, WP_039946776.1, WP_006565773.1, ilvB, ilvN, WP_039946650.1, WP_039946551.1